Path2Models BMID000000141330: Reactions with no subsystem (part 3 of 6)
Organism: Aromatoleum aromaticum (strain EbN1)
841 reactions and 735 genes.

285. MNXR63951_i, EC 4.2.1.17
   H2O + 2,3-dehydroadipyl-CoA <=> 3-hydroxyadipyl-CoA  (intracellular)
   Genes: MetaCyc_GJTA_4370_MONOMER or MetaCyc_GJTA_370_MONOMER or MetaCyc_GJTA_1298_MONOMER or MetaCyc_GJTA_2098_MONOMER or MetaCyc_GJTA_3775_MONOMER or MetaCyc_GJTA_4349_MONOMER or MetaCyc_GJTA_371_MONOMER or MetaCyc_GJTA_732_MONOMER or MetaCyc_GJTA_1045_MONOMER or MetaCyc_GJTA_1101_MONOMER or MetaCyc_GJTA_1230_MONOMER or MetaCyc_GJTA_1576_MONOMER or MetaCyc_GJTA_2014_MONOMER or MetaCyc_GJTA_2076_MONOMER or MetaCyc_GJTA_3063_MONOMER or MetaCyc_GJTA_3244_MONOMER or MetaCyc_GJTA_3301_MONOMER

286. MNXR63203_i
   H(+) + 3-hydroxyadipyl-CoA <=> 3,6-lactone of 3-hydroxyadinyl-CoA + H2O  (intracellular)

287. MNXR29307_i, EC 4.1.2.-
   acetyl-CoA(4-) + 4-hydroxybenzaldehyde <=> 3-(4-hydroxyphenyl)-3-hydroxy-propionyl-CoA  (intracellular)
   Genes: MetaCyc_GJTA_3063_MONOMER

288. MNXR21331_i, EC 1.1.1.35
   H(+) + NADH(2-) + 4-hydroxybenzoyl-acetyl-CoA <=> 3-(4-hydroxyphenyl)-3-hydroxy-propionyl-CoA + NAD(+)  (intracellular)
   Genes: MetaCyc_GJTA_3245_MONOMER or MetaCyc_GJTA_3065_MONOMER

289. MNXR21330_i, EC 4.2.1.17
   H2O + 4-coumaroyl-CoA <=> 3-(4-hydroxyphenyl)-3-hydroxy-propionyl-CoA  (intracellular)
   Genes: MetaCyc_GJTA_4370_MONOMER or MetaCyc_GJTA_370_MONOMER or MetaCyc_GJTA_1298_MONOMER or MetaCyc_GJTA_2098_MONOMER or MetaCyc_GJTA_3775_MONOMER or MetaCyc_GJTA_4349_MONOMER or MetaCyc_GJTA_371_MONOMER or MetaCyc_GJTA_732_MONOMER or MetaCyc_GJTA_1045_MONOMER or MetaCyc_GJTA_1101_MONOMER or MetaCyc_GJTA_1230_MONOMER or MetaCyc_GJTA_1576_MONOMER or MetaCyc_GJTA_2014_MONOMER or MetaCyc_GJTA_2076_MONOMER or MetaCyc_GJTA_3063_MONOMER or MetaCyc_GJTA_3244_MONOMER or MetaCyc_GJTA_3301_MONOMER

290. MNXR24082_i, EC 1.2.1.28
   H2O + NAD(+) + 3-chlorobenzaldehyde <=> 2 H(+) + NADH(2-) + 3-chlorobenzoate  (intracellular)
   Genes: MetaCyc_GJTA_3254_MONOMER

291. (S)-3-methyl-2-oxopentanoate:NAD+ 2-oxidoreductase (CoA-methylbutanoylating), EC 1.2.1.-, 1.2.1.25
   CoA + (S)-3-methyl-2-oxovalerate + NAD(+) <=> NADH(2-) + CO(2) + 2-methylbutanoyl-CoA  (intracellular)
   Genes: MetaCyc_GJTA_1228_MONOMER

292. MNXR61480_i, EC 1.2.7.3
   CO(2) + 2 reduced ferredoxin + succinyl-CoA <=> CoA + 2 oxidized ferredoxin + 2-oxoglutarate  (intracellular)
   Genes: MetaCyc_GJTA_1795_MONOMER or MetaCyc_GJTA_1796_MONOMER

293. MNXR62712_i, EC 2.6.1.-
   H(+) + 2-oxoglutarate + an aminated amine donor <=> L-glutamate + a deaminated amine donor  (intracellular)

294. MNXR63614_i, EC 6.3.5.11
   2 H2O + 2 ATP + 2 L-glutamine zwitterion + cobyrinate <=> 3 H(+) + 2 ADP + 2 L-glutamate + 2 phosphate + cob(II)yrinic acid a,c diamide(4-)  (intracellular)
   Genes: MetaCyc_GJTA_2303_MONOMER

295. MNXR62101_i, EC 1.16.8.1
   3 H(+) + flavin mononucleotide + 2 cob(I)yrinate a,c-diamide <=> FMNH2 + 2 cob(II)yrinic acid a,c diamide(4-)  (intracellular)
   Genes: MetaCyc_GJTA_2305_MONOMER

296. MNXR23444_i, EC 1.14.99.40
   H(+) + NADH(2-) + FMNH2 + dioxygen <=> 5,6-dimethylbenzimidazole + D-erythrose 4-phosphate(2-) + unknown + NAD(+)  (intracellular)
   Genes: MetaCyc_GJTA_2305_MONOMER

297. MNXR24134_i
   selenophosphate + tRNA containing 5-methylaminomethyl-2-thiouridylate <=> tRNA containing 5-methylaminomethyl-2-selenouridine + unknown  (intracellular)
   Genes: MetaCyc_GJTA_3950_MONOMER

298. MNXR21100_i, EC 1.1.1.1
   H(+) + NADH(2-) + 3-methoxy-4-hydroxyphenylglycolaldehyde <=> 3-methoxy-4-hydroxyphenylglycol + NAD(+)  (intracellular)
   Genes: MetaCyc_GJTA_159_MONOMER or MetaCyc_GJTA_372_MONOMER or MetaCyc_GJTA_2081_MONOMER or MetaCyc_GJTA_2652_MONOMER or MetaCyc_GJTA_4345_MONOMER or MetaCyc_GJTA_1777_MONOMER

299. MNXR22092_i, EC 1.18.1.3
   H(+) + a reduced 2[4Fe-4s] ferredoxin + NAD(+) <=> NADH(2-) + an oxidized 2[4Fe-4s] ferredoxin  (intracellular)
   Genes: MetaCyc_GJTA_2819_MONOMER

300. Dihydrolipoamide:NAD+ oxidoreductase, EC 1.8.1.4
   H(+) + NADH(2-) + lipoamide <=> (R)-dihydrolipoamide + NAD(+)  (intracellular)
   Genes: MetaCyc_GJTA_75_MONOMER or MetaCyc_GJTA_3871_MONOMER

301. MNXR55828_i, EC 2.3.1.12
   (R)-dihydrolipoamide + acetyl-CoA(4-) <=> CoA + S-acetyldihydrolipoamide  (intracellular)
   Genes: MetaCyc_GJTA_74_MONOMER

302. MNXR62331_i, EC 1.2.1.27
   H(+) + NADH(2-) + bicarbonate + propanoyl-CoA <=> CoA + H2O + NAD(+) + (S)-methylmalonate semialdehyde  (intracellular)

303. RXN-14056
   (R)-methylmalonate-semialdehyde <=> (S)-methylmalonate semialdehyde  (intracellular)

304. MNXR22908_i, EC 1.1.1.1
   H(+) + NADH(2-) + 2-methylbutanal <=> 2-methylbutan-1-ol + NAD(+)  (intracellular)
   Genes: MetaCyc_GJTA_159_MONOMER or MetaCyc_GJTA_372_MONOMER or MetaCyc_GJTA_2081_MONOMER or MetaCyc_GJTA_2652_MONOMER or MetaCyc_GJTA_4345_MONOMER or MetaCyc_GJTA_1777_MONOMER

305. MNXR22345_i, EC 1.1.1.35
   H(+) + NADH(2-) + 3-[(3aS,4S,5R,7aS)-5-hydroxy-7a-methyl-1-oxo-octahydro-1H-inden-4-yl]-3-oxopropanoyl-CoA <=> NAD(+) + 3-[(3aS,4S,5R,7aS)-5-hydroxy-7a-methyl-1-oxo-octahydro-1H-inden-4-yl]-3-hydroxypropanoyl-CoA  (intracellular)
   Genes: MetaCyc_GJTA_3245_MONOMER or MetaCyc_GJTA_3065_MONOMER

306. MNXR22344_i, EC 4.2.1.-
   H2O + (2E)-3-[(3aS,4S,5R,7aS)-5-hydroxy-7a-methyl-1-oxo-octahydro-1H-inden-4-yl]prop-2-enoyl-CoA <=> 3-[(3aS,4S,5R,7aS)-5-hydroxy-7a-methyl-1-oxo-octahydro-1H-inden-4-yl]-3-hydroxypropanoyl-CoA  (intracellular)

307. MNXR62414_i, EC 1.2.1.3
   2 H(+) + NADH(2-) + (2-trans-6-trans)-farnesoate <=> (2E,6E)-farnesal + H2O + NAD(+)  (intracellular)
   Genes: MetaCyc_GJTA_1255_MONOMER or MetaCyc_GJTA_2653_MONOMER

308. MNXR61473_i, EC 1.8.1.4
   H(+) + NADH(2-) + a [lipoyl-carrier protein] N6-lipoyl-L-lysine <=> a [lipoyl-carrier protein] N6-dihydrolipoyl-L-lysine + NAD(+)  (intracellular)
   Genes: MetaCyc_GJTA_75_MONOMER or MetaCyc_GJTA_3871_MONOMER

309. 3-methyl-2-oxobutanoate:NAD+ oxidoreductase (CoA-mehtylpropanoylating), EC 1.2.1.25
   CoA + 3-methyl-2-oxobutanoate + NAD(+) <=> NADH(2-) + CO(2) + isobutyryl-CoA  (intracellular)
   Genes: MetaCyc_GJTA_1228_MONOMER

310. MNXR24053_i
   CO(2) + Cl(-) + protoanemonin <=> (2-chloro-5-oxo-2,5-dihydro-2-furyl)acetate  (intracellular)
   Genes: MetaCyc_GJTA_3259_MONOMER

311. MNXR13050_i
   H2O + (2-chloro-5-oxo-2,5-dihydro-2-furyl)acetate <=> 2 H(+) + Cl(-) + maleylacetate  (intracellular)

312. MNXR61974_i, EC 2.5.1.18
   H(+) + 2,4-dinitrophenyl-S-glutathione + Cl(-) <=> 1-chloro-2,4-dinitrobenzene + glutathione  (intracellular)
   Genes: MetaCyc_GJTA_1928_MONOMER or MetaCyc_GJTA_2673_MONOMER or MetaCyc_GJTA_1114_MONOMER or MetaCyc_GJTA_1925_MONOMER or MetaCyc_GJTA_2043_MONOMER or MetaCyc_GJTA_3789_MONOMER

313. MNXR20437_i, EC 2.5.1.18
   glutathione + RX <=> HX + a glutathione-toxin conjugate  (intracellular)
   Genes: MetaCyc_GJTA_1928_MONOMER or MetaCyc_GJTA_2673_MONOMER or MetaCyc_GJTA_1114_MONOMER or MetaCyc_GJTA_1925_MONOMER or MetaCyc_GJTA_2043_MONOMER or MetaCyc_GJTA_3789_MONOMER

314. MNXR62701_i
   H(+) + NADPH + selenodiglutathione(2-) <=> H(+) + NADP(+) + glutathione + glutathioselenol(1-)  (intracellular)

315. MNXR62703_i
   H(+) + NADPH + glutathioselenol(1-) <=> NADP(+) + glutathione + hydrogen selenide  (intracellular)

316. MNXR62674_i, EC 1.8.4.9
   3 H(+) + selenous acid + AMP + glutathione disulfide(2-) <=> 2 H(+) + adenosine 5'-phosphoselenate + 2 glutathione  (intracellular)

317. MNXR23659_i, EC 2.3.2.2
   hypoglycin A + glutathione <=> hypoglycin B + L-cysteinylglycine  (intracellular)
   Genes: MetaCyc_GJTA_1639_MONOMER

318. MNXR23095_i
   glutathione + intracellular S0 <=> S-sulfanylglutathionate(1-)  (intracellular)

319. MNXR37333_i
   2 H(+) + 2 S-sulfanylglutathionate(1-) <=> bisorganyltrisulfane + hydrogen sulfide  (intracellular)

320. MNXR37478_i
   a DsrC protein with an intramolecular disulfide bond + hydrogen sulfide <=> [DsrC] persulfide  (intracellular)

321. MNXR21811_i, EC 1.8.99.1
   3 H2O + [DsrC] persulfide <=> HSO(3)(-) + a DsrC protein with an intramolecular disulfide bond  (intracellular)
   Genes: MetaCyc_GJTA_1492_MONOMER

322. MNXR21792_i
   a DsrC protein with an intramolecular disulfide bond <=> a DsrC sulfur carrier protein  (intracellular)

323. MNXR21790_i, EC 1.8.99.1
   3 H2O + [DsrC] persulfide <=> HSO(3)(-) + a DsrC sulfur carrier protein  (intracellular)
   Genes: MetaCyc_GJTA_1492_MONOMER

324. MNXR21810_i
   a DsrEFH complex + [DsrC] persulfide <=> [DsrEFH complex] persulfide + a DsrC sulfur carrier protein  (intracellular)

325. MNXR37480_i
   a DsrEFH complex + a perthiol <=> [DsrEFH complex] persulfide + holo-[acyl-carrier protein]  (intracellular)

326. RXN3O-5304
   a stearoyl-[acp] + CoA <=> stearoyl-CoA(4-) + holo-[acyl-carrier protein]  (intracellular)
   Genes: MetaCyc_GJTA_1956_MONOMER or MetaCyc_GJTA_2671_MONOMER or MetaCyc_GJTA_3776_MONOMER

327. MNXR37316_i, EC 2.3.1.41
   a 3-oxo-cis-Δ9-hexadecenoyl-[acp] + CO(2) + holo-[acyl-carrier protein] <=> a cis-Δ7-tetradecenoyl-[acp] + a malonyl-[acp]  (intracellular)

328. MNXR20967_i, EC 1.3.1.10
   H(+) + a trans-Δ3-cis-Δ7-tetradecenoyl-[acp] + NADPH <=> a cis-Δ7-tetradecenoyl-[acp] + NADP(+)  (intracellular)

329. MNXR64058_i, EC 1.1.1.100
   H(+) + a cis,cis-delta5,17-3-oxo-C36:2-[acp] + NADPH <=> a cis,cis-delta5,17-3-hydroxyC36:2[acp] + NADP(+)  (intracellular)
   Genes: MetaCyc_GJTA_3148_MONOMER or MetaCyc_GJTA_4070_MONOMER

330. MNXR64039_i, EC 1.1.1.100
   H(+) + a cis-delta13-3-oxo-C32:1-[acp] + NADPH <=> a cis-delta13-3-hydroxyC32:1-[acp] + NADP(+)  (intracellular)

331. MNXR62581_i, EC 1.6.5.2
   H(+) + plastoquinone-9 + NADPH <=> plastoquinol-9 + NADP(+)  (intracellular)

332. MNXR26753_i, EC 1.10.3.9
   2 plastoquinol-9 + dioxygen <=> 2 plastoquinone-9 + 2 H2O + 4 hnu  (intracellular)

333. Plastoquinol:oxidized-plastocyanin oxidoreductase, EC 1.10.9.1, 1.10.99.1
   2 H(+) + plastoquinol-9 + 2 an oxidized plastocyanin <=> 4 H(+) + plastoquinone-9 + 2 a reduced plastocyanin  (intracellular)

334. MNXR22015_i, EC 1.3.5.5
   plastoquinol-9 + 9,9',15-tri-cis-zeta-carotene <=> plastoquinone-9 + 15,9'-di-cis-phytofluene  (intracellular)
   Genes: MetaCyc_GJTA_3946_MONOMER

335. MNXR22014_i, EC 1.3.5.5
   plastoquinol-9 + 15,9'-di-cis-phytofluene <=> plastoquinone-9 + 15-cis-phytoene  (intracellular)
   Genes: MetaCyc_GJTA_3946_MONOMER

336. MNXR21412_i, EC 1.3.5.5
   2 plastoquinol-9 + 9,9',15-tri-cis-zeta-carotene <=> 2 plastoquinone-9 + 15-cis-phytoene  (intracellular)
   Genes: MetaCyc_GJTA_3946_MONOMER

337. plastocyanin:ferredoxin oxidoreductase (light-dependent), EC 1.97.1.12
   reduced ferredoxin + an oxidized plastocyanin <=> oxidized ferredoxin + hnu + a reduced plastocyanin  (intracellular)

338. MNXR57132_i, EC 1.2.7.4
   H(+) + CO(2) + reduced ferredoxin <=> oxidized ferredoxin + H2O + carbon monoxide  (intracellular)

339. MNXR57577_i, EC 4.1.99.17
   3 H(+) + 5'-deoxyadenosine + formate + L-methionine zwitterion + 4-amino-2-methyl-5-phosphonatomethylpyrimidine(2-) + carbon monoxide <=> S-adenosyl-L-methionine + 5-amino-1-(5-phosphonato-D-ribosyl)imidazol-3-ium  (intracellular)
   Genes: MetaCyc_GJTA_942_MONOMER

340. MNXR57399_i, EC 2.1.1.189
   H(+) + 5-methyluracil747 in 23S rRNA + S-adenosyl-L-homocysteine <=> uracil747 in 23S rRNA + S-adenosyl-L-methionine  (intracellular)
   Genes: MetaCyc_GJTA_403_MONOMER

341. MNXR35271_i, EC 2.1.1.64
   H(+) + S-adenosyl-L-homocysteine + ubiquinol-9 <=> S-adenosyl-L-methionine + 3-demethylubiquinol-9  (intracellular)
   Genes: MetaCyc_GJTA_504_MONOMER

342. MNXR49917_i, EC 1.97.1.4
   S-adenosyl-L-methionine + a reduced flavodoxin + a [formate C acetyltransferase]-glycine <=> a [formate C acetyltransferase]-glycin -2-yl radical + a flavodoxin semiquinone + 5'-deoxyadenosine + L-methionine zwitterion  (intracellular)
   Genes: MetaCyc_GJTA_1051_MONOMER or MetaCyc_GJTA_3798_MONOMER

343. MNXR63596_i, EC 1.8.4.11
   thioredoxin + a protein-L-methionine-(S)-S-oxide <=> thioredoxin disulfide + H2O + L-methionine zwitterion  (intracellular)
   Genes: MetaCyc_GJTA_473_MONOMER or MetaCyc_GJTA_2405_MONOMER or MetaCyc_GJTA_3357_MONOMER

344. MNXR61474_i, EC 1.8.4.12
   thioredoxin + a protein-L-methionine-(R)-S-oxide <=> thioredoxin disulfide + H2O + L-methionine zwitterion  (intracellular)
   Genes: MetaCyc_GJTA_473_MONOMER or MetaCyc_GJTA_2405_MONOMER or MetaCyc_GJTA_3357_MONOMER

345. O-acetyl-L-homoserine:methanethiol 3-amino-3-carboxypropyltransferase, EC 2.5.1.49, 4.2.99.10
   H(+) + acetate + L-methionine zwitterion <=> methanethiol + O-acetyl-L-homoserine zwitterion  (intracellular)
   Genes: MetaCyc_GJTA_2800_MONOMER or MetaCyc_GJTA_3655_MONOMER

346. RXN-14007
   1-methylthio-xylulose 5-phosphate: C6H11O7PS + 2 H(+) <=> 1-deoxy-D-xylulose 5-phosphate(2-) + methanethiol  (intracellular)

347. R07464
   4-methyl-5-(2-phosphonatooxyethyl)thiazole(2-) <=> C15815 + 1-deoxy-D-xylulose 5-phosphate(2-) + L-tyrosine zwitterion  (intracellular)
   Genes: c1A46

348. R07465
   2-iminoacetate + C15815 + L-tyrosine zwitterion <=> 4-methyl-5-(2-phosphonatooxyethyl)thiazole(2-)  (intracellular)
   Genes: c1A46

349. MNXR24802_i, EC 2.8.1.10
   2-iminoacetate + 1-deoxy-D-xylulose 5-phosphate(2-) + a thiocarboxy-adenylated-[ThiS-Protein] <=> a ThiS sulfur-carrier protein + 2 H2O + (R,Z)- 2-(2-carboxy-4-methylthiazol-5(2H)-ylidene)ethyl phosphate  (intracellular)
   Genes: MetaCyc_GJTA_1315_MONOMER

350. MNXR24017_i, EC 2.7.7.73
   diphosphate(3-) + a carboxy-adenylated-[ThiS sulfur-carrier protein] <=> a ThiS sulfur-carrier protein + ATP  (intracellular)

351. MNXR62641_i, EC 2.5.1.3
   2 H(+) + 2-Methyl-4-amino-5-hydroxymethylpyrimidine diphosphate + (R,Z)- 2-(2-carboxy-4-methylthiazol-5(2H)-ylidene)ethyl phosphate <=> diphosphate(3-) + CO(2) + thiamine(1+) monophosphate(2-)  (intracellular)
   Genes: MetaCyc_GJTA_960_MONOMER

352. MNXR61463_i, EC 1.2.4.4
   H(+) + 3-methyl-2-oxobutanoate + an [apo BCAA dehydrogenase E2 protein] N6-lipoyl-L-lysine <=> an [apo BCAA dehydrogenase E2 protein] N6-S-[2-methylpropanoyl]dihydrolipoyl-L-lysine + CO(2)  (intracellular)

353. MNXR19382_i, EC 2.3.1.168
   isobutyryl-CoA + an [apo BCAA dehydrogenase E2 protein] N6-dihydrolipoyl-L-lysine <=> an [apo BCAA dehydrogenase E2 protein] N6-S-[2-methylpropanoyl]dihydrolipoyl-L-lysine + CoA  (intracellular)

354. MNXR64020_i, EC 2.3.1.41
   a cis-delta11-3-oxo-C30:1-[acp] + CO(2) + holo-[acyl-carrier protein] <=> a cis-delta9-C28:1-[acp] + a malonyl-[acp]  (intracellular)
   Genes: MetaCyc_GJTA_3146_MONOMER or MetaCyc_GJTA_3150_MONOMER or MetaCyc_GJTA_4067_MONOMER

355. MNXR64033_i, EC 2.3.1.41
   a cis-delta7-C26:1-[acp] + a malonyl-[acp] <=> a cis-delta9-3-oxo-C28:1-[acp] + CO(2) + holo-[acyl-carrier protein]  (intracellular)

356. MNXR64035_i, EC 1.1.1.100
   H(+) + a cis-delta9-3-oxo-C28:1-[acp] + NADPH <=> a cis-delta9-3-hydroxyC28:1-[acp] + NADP(+)  (intracellular)

357. MNXR64051_i, EC 1.1.1.100
   H(+) + a cis-delta15-3-oxo-C34:1-[acp] + NADPH <=> a cis-delta15-3-hydroxyC34:1-[acp] + NADP(+)  (intracellular)

358. MNXR64085_i, EC 1.1.1.100
   H(+) + a cis,cis-delta11,29-3-oxo-C48:2-[acp] + NADPH <=> a cis,cis-delta11,29-3-hydroxy C48:2-[acp] + NADP(+)  (intracellular)
   Genes: MetaCyc_GJTA_3148_MONOMER or MetaCyc_GJTA_4070_MONOMER

359. MNXR20969_i, EC 1.1.1.100
   H(+) + a 3-oxo-cis-Δ9-hexadecenoyl-[acp] + NADPH <=> a 3R-hydroxy cis Δ9-hexadecenoyl-[acp] + NADP(+)  (intracellular)

360. MNXR20970_i, EC 4.2.1.59
   a 3R-hydroxy cis Δ9-hexadecenoyl-[acp] <=> a trans-Δ3-cis-Δ9-hexadecenoyl-[acp] + H2O  (intracellular)

361. MNXR20971_i, EC 1.3.1.10
   H(+) + a trans-Δ3-cis-Δ9-hexadecenoyl-[acp] + NADPH <=> NADP(+) + a palmitoleoyl-[acp]  (intracellular)

362. MNXR37888_i, EC 3.1.2.14
   H2O + a palmitoleoyl-[acp] <=> H(+) + holo-[acyl-carrier protein] + palmitoleate  (intracellular)

363. MNXR38095_i, EC 2.3.1.129
   UDP-N-acetyl-alpha-D-glucosamine(2-) + an (3R)-3-hydroxymyristoyl-[acp] <=> UDP-3-O-[(3R)-3-hydroxytetradecanoyl]-N-acetyl-alpha-D-glucosamine + holo-[acyl-carrier protein]  (intracellular)
   Genes: MetaCyc_GJTA_3478_MONOMER

364. MNXR37884_i, EC 2.3.1.41
   CO(2) + a 3-oxo-myristoyl-[acp] + holo-[acyl-carrier protein] <=> a dodecanoyl-[acp] + a malonyl-[acp]  (intracellular)

365. MNXR37931_i
   a cis-Δ3-decenoyl-[acp] + a malonyl-[acp] <=> a 3-oxo-cis-Δ5-dodecenoyl-[acp] + CO(2) + holo-[acyl-carrier protein]  (intracellular)

366. MNXR24130_i, EC 1.1.1.100
   H(+) + a 3-oxo-cis-Δ5-dodecenoyl-[acp] + NADPH <=> a 3R-hydroxy cis Δ5-dodecenoyl-[acp] + NADP(+)  (intracellular)
   Genes: MetaCyc_GJTA_3148_MONOMER or MetaCyc_GJTA_4070_MONOMER

367. MNXR24131_i, EC 4.2.1.59
   a trans-Δ3-cis-Δ5-dodecenoyl-[acp] + H2O <=> a 3R-hydroxy cis Δ5-dodecenoyl-[acp]  (intracellular)

368. MNXR62058_i, EC 1.2.1.52
   CO(2) + NADPH + succinyl-CoA <=> CoA + 2-oxoglutarate + NADP(+)  (intracellular)
   Genes: MetaCyc_GJTA_4189_MONOMER or MetaCyc_GJTA_4191_MONOMER or MetaCyc_GJTA_2629_MONOMER or MetaCyc_GJTA_2630_MONOMER or MetaCyc_GJTA_2631_MONOMER

369. MNXR3069_i, EC 1.1.1.42
   D-threo-isocitrate(3-) + NADP(+) <=> CO(2) + 2-oxoglutarate + NADPH  (intracellular)
   Genes: MetaCyc_GJTA_441_MONOMER or MetaCyc_GJTA_442_MONOMER

370. L-glutamate:ferredoxin oxidoreductase (deaminating), EC 1.4.7.1
   3 H(+) + NH4(+) + 2 reduced ferredoxin + 2-oxoglutarate <=> 2 oxidized ferredoxin + H2O + L-glutamate  (intracellular)
   Genes: MetaCyc_GJTA_1261_MONOMER

371. hydrogen:ferredoxin oxidoreductase, EC 1.12.7.2, 1.12.99.-
   2 H(+) + reduced ferredoxin <=> oxidized ferredoxin + H2  (intracellular)
   Genes: MetaCyc_GJTA_2396_MONOMER

372. hydrogen:NAD+, ferredoxin oxidoreductase, EC 1.12.1.4
   5 H(+) + NADH(2-) + 2 reduced ferredoxin <=> 2 oxidized ferredoxin + NAD(+) + 2 H2  (intracellular)
   Genes: MetaCyc_GJTA_2396_MONOMER

373. Ferredoxin:NADP+ oxidoreductase, EC 1.18.1.2
   H(+) + 2 reduced ferredoxin + NADP(+) <=> 2 oxidized ferredoxin + NADPH  (intracellular)
   Genes: MetaCyc_GJTA_1502_MONOMER or MetaCyc_GJTA_3543_MONOMER

374. 3-(indol-3-yl)pyruvate:ferredoxin oxidoreductase (decarboxylating,CoA-indole-acetylating), EC 1.2.7.8
   CO(2) + reduced ferredoxin + indol-3-ylacetyl-CoA(4-) <=> CoA + oxidized ferredoxin + 3-(indol-3-yl)pyruvate  (intracellular)
   Genes: MetaCyc_GJTA_69_MONOMER or MetaCyc_GJTA_68_MONOMER

375. MNXR63898_i, EC 1.12.99.6
   2 H(+) + H2 + a menaquinone <=> 2 H(+) + a menaquinol  (intracellular)
   Genes: MetaCyc_GJTA_2396_MONOMER

376. MNXR52452_i, EC 1.1.5.4
   a menaquinol + oxaloacetate <=> a menaquinone + (S)-malate  (intracellular)

377. MNXR63934_i, EC 1.3.5.3
   protoporphyrinogen(2-) + 3 a menaquinone <=> 3 a menaquinol + Protoporphyrin  (intracellular)

378. MNXR52112_i, EC 1.3.5.4
   succinate(2-) + a menaquinone <=> a menaquinol + fumarate(2-)  (intracellular)
   Genes: MetaCyc_GJTA_3877_MONOMER

379. MNXR62553_i, EC 1.7.5.2
   H2O + dinitrogen oxide + a menaquinone <=> 2 nitric oxide + a menaquinol  (intracellular)
   Genes: MetaCyc_GJTA_102_MONOMER or MetaCyc_GJTA_103_MONOMER

380. R09996
   dioxygen + dinitrogen <=> 2 nitric oxide  (intracellular)

381. MNXR22275_i, EC 1.7.9.-
   H2O + 2 an oxidized pseudoazurin + dinitrogen oxide <=> 2 H(+) + a reduced pseudoazurin + 2 nitric oxide  (intracellular)
   Genes: MetaCyc_GJTA_102_MONOMER or MetaCyc_GJTA_103_MONOMER

382. MNXR22505_i, EC 4.3.2.1
   L-canavanine + fumarate(2-) <=> canavaninosuccinate  (intracellular)
   Genes: MetaCyc_GJTA_629_MONOMER

383. Hydrogen:NAD+ oxidoreductase, EC 1.12.1.2, 1.8.1.15
   H(+) + NADH(2-) <=> NAD(+) + H2  (intracellular)
   Genes: MetaCyc_GJTA_2396_MONOMER

384. hydrogen:NADP+ oxidoreductase, EC 1.12.1.2, 1.12.1.3
   H(+) + NADPH <=> NADP(+) + H2  (intracellular)
   Genes: MetaCyc_GJTA_2396_MONOMER

385. hydrogen:(acceptor) oxidoreductase, EC 1.12.1.2, 1.12.2.1, 1.12.99.6
   AH2 <=> an oxidized electron acceptor + H2  (intracellular)
   Genes: MetaCyc_GJTA_2396_MONOMER

386. MNXR62255_i
   2 H(+) + ascorbate + an oxidized electron acceptor <=> AH2 + Ascorbate radical  (intracellular)

387. MNXR62777_i, EC 1.3.99.-
   H(+) + AH2 + N-methylmyosmine <=> (S)-nicotine + an oxidized electron acceptor  (intracellular)

388. MNXR62065_i, EC 1.17.99.-
   2 H2O + phenylacetyl-CoA(4-) + an oxidized electron acceptor <=> 3 H(+) + CoA + AH2 + phenylglyoxylate  (intracellular)
   Genes: MetaCyc_GJTA_3099_MONOMER or MetaCyc_GJTA_3100_MONOMER or MetaCyc_GJTA_3101_MONOMER or MetaCyc_GJTA_3102_MONOMER

389. MNXR62780_i
   H2O + an oxidized electron acceptor + 4-oxo-4-(pyridin-3-yl)butanoate <=> AH2 + 4-(6-hydroxypyridin-3-yl)-4-oxobutanoate  (intracellular)

390. L-sorbose:acceptor 1-oxidoreductase, EC 1.1.99.32
   AH2 + L-xylo-hexos-2-ulose <=> L-sorbopyranose + an oxidized electron acceptor  (intracellular)

391. D-Sorbitol:(acceptor) 1-oxidoreductase, EC 1.1.99.21
   AH2 + L-sorbopyranose <=> D-glucitol + an oxidized electron acceptor  (intracellular)

392. D-amino-acid:(acceptor) oxidoreductase (deaminating), EC 1.4.99.1
   H2O + a D-amino acid + an oxidized electron acceptor <=> H(+) + NH4(+) + AH2 + a 2-oxocarboxylate  (intracellular)
   Genes: MetaCyc_GJTA_646_MONOMER

393. D-Gluconate:acceptor 2-oxidoreductase, EC 1.1.99.3
   AH2 + 2-dehydro-D-gluconate <=> D-gluconate + an oxidized electron acceptor  (intracellular)

394. 4-cresol:acceptor oxidoreductase (methyl-hydroxylating), EC 1.17.99.1
   H2O + 4-methylphenol + an oxidized electron acceptor <=> 2 H(+) + AH2 + 4-hydroxybenzaldehyde  (intracellular)
   Genes: MetaCyc_GJTA_156_MONOMER or MetaCyc_GJTA_157_MONOMER or MetaCyc_GJTA_1805_MONOMER or MetaCyc_GJTA_1807_MONOMER

395. NADH:acceptor oxidoreductase, EC 1.6.99.3, 1.6.99.5
   H(+) + NADH(2-) + an oxidized electron acceptor <=> AH2 + NAD(+)  (intracellular)
   Genes: MetaCyc_GJTA_4017_MONOMER

396. MNXR37719_i, EC 1.5.1.-
   5,6,7,8-tetrahydrobiopterin + NAD(+) <=> H(+) + NADH(2-) + 7,8-dihydrobiopterin  (intracellular)

397. MNXR37718_i, EC 4.2.1.96
   4a-hydroxytetrahydrobiopterin <=> H2O + 7,8-dihydrobiopterin  (intracellular)
   Genes: MetaCyc_GJTA_82_MONOMER

398. MNXR62610_i, EC 1.1.1.35
   H(+) + NADH(2-) + 3-oxodecanoyl-CoA <=> (S)-3-hydroxydecanoyl-CoA + NAD(+)  (intracellular)
   Genes: MetaCyc_GJTA_3245_MONOMER

399. MNXR21032_i, EC 1.1.1.1
   H(+) + NADH(2-) + (5-hydroxyindol-3-yl)acetaldehyde <=> NAD(+) + 5-hydroxytryptophol  (intracellular)
   Genes: MetaCyc_GJTA_159_MONOMER or MetaCyc_GJTA_372_MONOMER or MetaCyc_GJTA_2081_MONOMER or MetaCyc_GJTA_2652_MONOMER or MetaCyc_GJTA_4345_MONOMER or MetaCyc_GJTA_1777_MONOMER

400. MNXR22689_i, EC 1.1.1.1
   H(+) + NADH(2-) + 3-indoleglycolaldehyde <=> NAD(+) + indole-3-glycol  (intracellular)
   Genes: MetaCyc_GJTA_159_MONOMER or MetaCyc_GJTA_372_MONOMER or MetaCyc_GJTA_2081_MONOMER or MetaCyc_GJTA_2652_MONOMER or MetaCyc_GJTA_4345_MONOMER or MetaCyc_GJTA_1777_MONOMER

401. MNXR20704_i, EC 1.2.1.3
   H2O + octanal + NAD(+) <=> 2 H(+) + NADH(2-) + octanoate  (intracellular)
   Genes: MetaCyc_GJTA_1574_MONOMER or MetaCyc_GJTA_2858_MONOMER or MetaCyc_GJTA_3588_MONOMER or MetaCyc_GJTA_1255_MONOMER or MetaCyc_GJTA_2653_MONOMER

402. MNXR22918_i, EC 1.8.1.4
   H(+) + NADH(2-) + an [apo BCAA dehydrogenase E2 protein] N6-lipoyl-L-lysine <=> an [apo BCAA dehydrogenase E2 protein] N6-dihydrolipoyl-L-lysine + NAD(+)  (intracellular)

403. MNXR64144_i, EC 1.2.1.-
   H2O + fatty aldehyde + NAD(+) <=> 2 H(+) + NADH(2-) + a 2,3,4-saturated fatty acid  (intracellular)
   Genes: MetaCyc_GJTA_1255_MONOMER or MetaCyc_GJTA_2653_MONOMER

404. MNXR64197_i, EC 3.1.2.2
   H2O + a 2,3,4-saturated fatty acyl CoA <=> H(+) + CoA + a 2,3,4-saturated fatty acid  (intracellular)

405. MNXR61858_i, EC 6.2.1.3
   diphosphate(3-) + AMP + a 2,3,4-saturated fatty acyl CoA <=> CoA + ATP + a 2,3,4-saturated fatty acid  (intracellular)
   Genes: MetaCyc_GJTA_2475_MONOMER or MetaCyc_GJTA_2694_MONOMER or MetaCyc_GJTA_3620_MONOMER or MetaCyc_GJTA_2724_MONOMER or MetaCyc_GJTA_3062_MONOMER or MetaCyc_GJTA_3953_MONOMER

406. MNXR24110_i, EC 1.8.1.4
   H(+) + NADH(2-) + a [pyruvate dehydrogenase E2 protein] N6-lipoyl-L-lysine <=> a [pyruvate dehydrogenase E2 protein] N6-dihydrolipoyl-L-lysine + NAD(+)  (intracellular)

407. MNXR24111_i, EC 2.3.1.12
   CoA + a [pyruvate dehydrogenase E2 protein] N6-S-acetyldihydrolipoyl-L-lysine <=> a [pyruvate dehydrogenase E2 protein] N6-dihydrolipoyl-L-lysine + acetyl-CoA(4-)  (intracellular)
   Genes: MetaCyc_GJTA_74_MONOMER

408. MNXR61995_i, EC 2.3.1.16
   CoA + 3-oxo-fatty acyl-CoA(4-) <=> acetyl-CoA(4-) + a 2,3,4-saturated fatty acyl CoA  (intracellular)
   Genes: MetaCyc_GJTA_4380_MONOMER or MetaCyc_GJTA_1579_MONOMER or MetaCyc_GJTA_2992_MONOMER or MetaCyc_GJTA_3064_MONOMER or MetaCyc_GJTA_3300_MONOMER or MetaCyc_GJTA_2074_MONOMER

409. MNXR22522_i
   2 H2O + acetyl-CoA(4-) <=> 5 H(+) + CoA + glyoxylate  (intracellular)

410. MNXR3074_i, EC 4.1.3.1
   D-threo-isocitrate(3-) <=> succinate(2-) + glyoxylate  (intracellular)
   Genes: MetaCyc_GJTA_2564_MONOMER

411. MNXR62931_i, EC 1.4.3.19
   H(+) + 2-iminoacetate + H2O <=> NH4(+) + glyoxylate  (intracellular)

412. R07641, EC 6.3.4.16, 6.3.5.5
   2 H(+) + carbamoyl phosphate(2-) + 2 ADP + phosphate <=> NH4(+) + 2 ATP + bicarbonate  (intracellular)
   Genes: MetaCyc_GJTA_2763_MONOMER or MetaCyc_GJTA_2764_MONOMER

413. MNXR6776_i, EC 4.1.1.31
   oxaloacetate + phosphate <=> bicarbonate + phosphoenolpyruvate  (intracellular)
   Genes: MetaCyc_GJTA_627_MONOMER

414. MNXR20175_i, EC 6.3.4.14
   H(+) + a carboxylated-biotinylated [BCCP dimer] + ADP + phosphate <=> ATP + bicarbonate + a biotinylated [BCCP dimer]  (intracellular)
   Genes: MetaCyc_GJTA_3327_MONOMER or MetaCyc_GJTA_167_MONOMER

415. MNXR61852_i, EC 6.4.1.2
   H(+) + ADP + phosphate + malonyl-CoA <=> acetyl-CoA(4-) + ATP + bicarbonate  (intracellular)
   Genes: MetaCyc_GJTA_828_MONOMER or MetaCyc_GJTA_2126_MONOMER or MetaCyc_GJTA_2669_MONOMER or MetaCyc_GJTA_3328_MONOMER or MetaCyc_GJTA_829_MONOMER or MetaCyc_GJTA_2374_MONOMER or MetaCyc_GJTA_2740_MONOMER

416. MNXR62080_i, EC 6.4.1.3
   H(+) + ADP + phosphate + (S)-methylmalonyl-CoA <=> ATP + bicarbonate + propanoyl-CoA  (intracellular)
   Genes: MetaCyc_GJTA_2126_MONOMER or MetaCyc_GJTA_2669_MONOMER or MetaCyc_GJTA_2125_MONOMER

417. MNXR62077_i, EC 6.2.1.17
   diphosphate(3-) + AMP + propanoyl-CoA <=> CoA + ATP + propionate  (intracellular)
   Genes: MetaCyc_GJTA_4149_MONOMER

418. MNXR63861_i, EC 2.8.3.-
   propionate + succinyl-CoA <=> succinate(2-) + propanoyl-CoA  (intracellular)

419. MNXR62028_i, EC 2.3.1.9
   CoA + 2-methylacetoacetyl-CoA(4-) <=> acetyl-CoA(4-) + propanoyl-CoA  (intracellular)
   Genes: MetaCyc_GJTA_1043_MONOMER or MetaCyc_GJTA_1299_MONOMER or MetaCyc_GJTA_1304_MONOMER or MetaCyc_GJTA_3270_MONOMER

420. MNXR62675_i, EC 1.2.1.-
   H(+) + NADH(2-) + propanoyl-CoA <=> CoA + NAD(+) + propanal  (intracellular)

421. MNXR62629_i, EC 1.1.1.35
   H(+) + NADH(2-) + 3-oxohexanoyl-CoA <=> (S)-3-hydroxyhexanoyl-CoA + NAD(+)  (intracellular)
   Genes: MetaCyc_GJTA_3245_MONOMER

422. MNXR22320_i, EC 1.1.1.35
   H(+) + NADH(2-) + 3,24-dioxocholest-4-en-26-oyl-CoA <=> NAD(+) + 24-hydroxy-3-oxocholest-4-en-26-oyl-CoA  (intracellular)
   Genes: MetaCyc_GJTA_3245_MONOMER or MetaCyc_GJTA_3065_MONOMER

423. MNXR22917_i, EC 1.8.1.4
   H(+) + NADH(2-) + a [2-oxoglutarate dehydrogenase E2 protein] N6-lipoyl-L-lysine <=> a [2-oxoglutarate dehydrogenase E2 protein] N6-dihydrolipoyl-L-lysine + NAD(+)  (intracellular)

424. MNXR63852_i, EC 2.3.1.61
   H(+) + a [2-oxoglutarate dehydrogenase E2 protein] N6-dihydrolipoyl-L-lysine + succinyl-CoA <=> CoA + a [2-oxoglutarate dehydrogenase E2 protein] N6-S-succinyldihydrolipoyl-L-lysine  (intracellular)
   Genes: MetaCyc_GJTA_3872_MONOMER

425. MNXR19607_i, EC 1.2.4.2
   2 H(+) + a [2-oxoglutarate dehydrogenase E2 protein] N6-lipoyl-L-lysine + 2-oxoglutarate <=> a [2-oxoglutarate dehydrogenase E2 protein] N6-S-succinyldihydrolipoyl-L-lysine + CO(2)  (intracellular)
   Genes: MetaCyc_GJTA_3873_MONOMER

426. MNXR24112_i, EC 1.2.4.1
   H(+) + pyruvate + a [pyruvate dehydrogenase E2 protein] N6-lipoyl-L-lysine <=> CO(2) + a [pyruvate dehydrogenase E2 protein] N6-S-acetyldihydrolipoyl-L-lysine  (intracellular)
   Genes: MetaCyc_GJTA_73_MONOMER or MetaCyc_GJTA_1227_MONOMER

427. MNXR62612_i
   Thiamine diphosphate + a [pyruvate dehydrogenase E2 protein] N6-S-acetyldihydrolipoyl-L-lysine <=> a [pyruvate dehydrogenase E2 protein] N6-lipoyl-L-lysine + 2-Hydroxyethyl-ThPP  (intracellular)
   Genes: MetaCyc_GJTA_73_MONOMER or MetaCyc_GJTA_1227_MONOMER

428. 2-Acetolactate pyruvate-lyase (carboxylating), EC 2.2.1.6
   pyruvate + 2-Hydroxyethyl-ThPP <=> H(+) + 2-acetyllactate + Thiamine diphosphate  (intracellular)
   Genes: ebA4751 or ebA5686 or ebA7130 or ebA7132 or ebB162